One subsystem of Path2Models BMID000000140359, a genome-scale metabolic model of Clostridium botulinum (strain Hall / ATCC 3502 / NCTC 13319 / Type A): 1 reaction.
The model assigns no subsystems; reactions are grouped by the KEGG pathway of their KEGG reaction, so a group may be only a fragment of its pathway. Arrows are two-way because the pipeline did not curate directions.

- H(+) + 2 pyruvate ⇌ CO(2) + 2-acetyllactate in the intracellular. pyruvate:pyruvate acetaldehydetransferase (decarboxylating) (EC 2.2.1.6, 4.1.3.18), no gene assigned.

Subsystem: C5-Branched dibasic acid metabolism